Beta oxidation of odd-chain fatty acids (mitochondrial) in Homo sapiens
Subsystem of Generic genome-scale metabolic model of Homo sapiens (QuantitativeBiology/ai-hackathon-humangem), a genome-scale metabolic model of Homo sapiens. It holds 38 reactions and 11 genes.

- FAD + heneicosanoyl-CoA => (2E)-heneicosenoyl-CoA + FADH2 in the mitochondria. medium-chain acyl-CoA dehydrogenase (heneicosanoyl-CoA) (EC 1.3.8.7, 1.3.8.8, 1.3.8.9, 1.3.99.-), encoded by ACADVL or ACADL or ACADM or ACAD9.
- (2E)-heneicosenoyl-CoA + H2O => 3-hydroxyheneicosanoyl-CoA in the mitochondria. hydroxyacyl-CoA dehydrogenase trifunctional multienzyme complex ((2E)-heneicosenoyl-CoA) (EC 4.2.1.17), encoded by HADHA.
- 3-hydroxyheneicosanoyl-CoA + NAD+ => 3-oxoheneicosanoyl-CoA + H+ + NADH in the mitochondria. 3-hydroxyacyl-CoA dehydrogenase (3-hydroxyheneicosanoyl-CoA) (EC 1.1.1.35, 1.1.1.211), encoded by HSD17B10 and HADHA and HADH.
- 3-oxoheneicosanoyl-CoA + CoA => acetyl-CoA + nonadecanoyl-CoA in the mitochondria. acetyl-CoA C-acyltransferase (3-oxoheneicosanoyl-CoA) (EC 2.3.1.16, 1.1.1.211), encoded by HADHA and HADHB and ACAA2.
- FAD + nonadecanoyl-CoA => (2E)-nonadecenoyl-CoA + FADH2 in the mitochondria. medium-chain acyl-CoA dehydrogenase (nonadecanoyl-CoA) (EC 1.3.8.7, 1.3.8.8, 1.3.8.9, 1.3.99.-), encoded by ACADVL or ACADL or ACADM or ACAD9.
- (2E)-nonadecenoyl-CoA + H2O => 3-hydroxynonadecanoyl-CoA in the mitochondria. hydroxyacyl-CoA dehydrogenase trifunctional multienzyme complex ((2E)-nonadecenoyl-CoA) (EC 4.2.1.17), encoded by HADHA.
- 3-hydroxynonadecanoyl-CoA + NAD+ => 3-oxononadecanoyl-CoA + H+ + NADH in the mitochondria. 3-hydroxyacyl-CoA dehydrogenase (3-hydroxynonadecanoyl-CoA) (EC 1.1.1.35, 1.1.1.211), encoded by HSD17B10 and HADHA and HADH.
- 3-oxononadecanoyl-CoA + CoA => acetyl-CoA + heptadecanoyl-CoA in the mitochondria. acetyl-CoA C-acyltransferase (3-oxononadecanoyl-CoA) (EC 2.3.1.16, 1.1.1.211), encoded by HADHA and HADHB and ACAA2.
- FAD + heptadecanoyl-CoA => (2E)-heptadecenoyl-CoA + FADH2 in the mitochondria. medium-chain acyl-CoA dehydrogenase (heptadecanoyl-CoA) (EC 1.3.8.7, 1.3.8.8, 1.3.8.9, 1.3.99.-), encoded by ACADVL or ACADL or ACADM or ACAD9.
- (2E)-heptadecenoyl-CoA + H2O => 3-hydroxyheptadecanoyl-CoA in the mitochondria. hydroxyacyl-CoA dehydrogenase trifunctional multienzyme complex ((2E)-heptadecenoyl-CoA) (EC 4.2.1.17), encoded by HADHA.
- 3-hydroxyheptadecanoyl-CoA + NAD+ => 3-oxoheptadecanoyl-CoA + H+ + NADH in the mitochondria. 3-hydroxyacyl-CoA dehydrogenase (3-hydroxyheptadecanoyl-CoA) (EC 1.1.1.35, 1.1.1.211), encoded by HSD17B10 and HADHA and HADH.
- 3-oxoheptadecanoyl-CoA + CoA => acetyl-CoA + pentadecanoyl-CoA in the mitochondria. acetyl-CoA C-acyltransferase (3-oxoheptadecanoyl-CoA) (EC 2.3.1.16, 1.1.1.211), encoded by HADHA and HADHB and ACAA2.
- FAD + pentadecanoyl-CoA => (2E)-pentadecenoyl-CoA + FADH2 in the mitochondria. medium-chain acyl-CoA dehydrogenase (pentadecanoyl-CoA) (EC 1.3.8.7, 1.3.8.8, 1.3.8.9, 1.3.99.-), encoded by ACADVL or ACADL or ACADM or ACAD9.
- (2E)-pentadecenoyl-CoA + H2O => 3-hydroxypentadecanoyl-CoA in the mitochondria. hydroxyacyl-CoA dehydrogenase trifunctional multienzyme complex ((2E)-pentadecenoyl-CoA) (EC 4.2.1.17), encoded by HADHA.
- 3-hydroxypentadecanoyl-CoA + NAD+ => 3-oxopentadecanoyl-CoA + H+ + NADH in the mitochondria. 3-hydroxyacyl-CoA dehydrogenase (3-hydroxypentadecanoyl-CoA) (EC 1.1.1.35, 1.1.1.211), encoded by HSD17B10 and HADHA and HADH.
- 3-oxopentadecanoyl-CoA + CoA => acetyl-CoA + tridecanoyl-CoA in the mitochondria. acetyl-CoA C-acyltransferase (3-oxopentadecanoyl-CoA) (EC 2.3.1.16, 1.1.1.211), encoded by HADHA and HADHB and ACAA2.
- FAD + tridecanoyl-CoA => (2E)-tridecenoyl-CoA + FADH2 in the mitochondria. medium-chain acyl-CoA dehydrogenase (tridecanoyl-CoA) (EC 1.3.8.7, 1.3.8.8, 1.3.8.9, 1.3.99.-), encoded by ACADVL or ACADL or ACADM or ACAD9.
- (2E)-tridecenoyl-CoA + H2O => 3-hydroxytridecanoyl-CoA in the mitochondria. hydroxyacyl-CoA dehydrogenase trifunctional multienzyme complex ((2E)-tridecenoyl-CoA) (EC 4.2.1.17), encoded by HADHA.
- 3-hydroxytridecanoyl-CoA + NAD+ => 3-oxotridecanoyl-CoA + H+ + NADH in the mitochondria. 3-hydroxyacyl-CoA dehydrogenase (3-hydroxytridecanoyl-CoA) (EC 1.1.1.35, 1.1.1.211), encoded by HSD17B10 and HADHA and HADH.
- 3-oxotridecanoyl-CoA + CoA => acetyl-CoA + undecanoyl-CoA in the mitochondria. acetyl-CoA C-acyltransferase (3-oxotridecanoyl-CoA) (EC 2.3.1.16, 1.1.1.211), encoded by HADHA and HADHB and ACAA2.
- FAD + undecanoyl-CoA => (2E)-undecenoyl-CoA + FADH2 in the mitochondria. medium-chain acyl-CoA dehydrogenase (undecanoyl-CoA) (EC 1.3.8.7, 1.3.99.-), encoded by ACADM or ACAD9.
- (2E)-undecenoyl-CoA + H2O => 3-hydroxyundecanoyl-CoA in the mitochondria. enoyl-CoA hydratase ((2E)-undecenoyl-CoA) (EC 4.2.1.17), encoded by HADHA or ECHS1.
- 3-hydroxyundecanoyl-CoA + NAD+ => 3-oxoundecanoyl-CoA + H+ + NADH in the mitochondria. 3-hydroxyacyl-CoA dehydrogenase (3-hydroxyundecanoyl-CoA) (EC 1.1.1.35, 1.1.1.211), encoded by HSD17B10 and HADHA and HADH.
- 3-oxoundecanoyl-CoA + CoA => acetyl-CoA + nonanoyl-CoA in the mitochondria. acetyl-CoA C-acyltransferase (3-oxoundecanoyl-CoA) (EC 2.3.1.16, 1.1.1.211), encoded by HADHA and HADHB and ACAA2.
- FAD + nonanoyl-CoA => (2E)-nonenoyl-CoA + FADH2 in the mitochondria. medium-chain acyl-CoA dehydrogenase (nonanoyl-CoA) (EC 1.3.8.7, 1.3.99.-), encoded by ACADM or ACAD9.
- (2E)-nonenoyl-CoA + H2O => 3-hydroxynonanoyl-CoA in the mitochondria. enoyl-CoA hydratase ((2E)-nonenoyl-CoA) (EC 4.2.1.17), encoded by HADHA or ECHS1.
- 3-hydroxynonanoyl-CoA + NAD+ => 3-oxononanoyl-CoA + H+ + NADH in the mitochondria. 3-hydroxyacyl-CoA dehydrogenase (3-hydroxynonanoyl-CoA) (EC 1.1.1.35, 1.1.1.211), encoded by HSD17B10 and HADHA and HADH.
- 3-oxononanoyl-CoA + CoA => acetyl-CoA + heptanoyl-CoA in the mitochondria. acetyl-CoA C-acyltransferase (3-oxononanoyl-CoA) (EC 2.3.1.16, 1.1.1.211), encoded by HADHA and HADHB and ACAA2.
- FAD + heptanoyl-CoA => (2E)-heptenoyl-CoA + FADH2 in the mitochondria. medium-chain acyl-CoA dehydrogenase (heptanoyl-CoA) (EC 1.3.8.7, 1.3.99.-), encoded by ACADM or ACAD9.
- (2E)-heptenoyl-CoA + H2O => 3-hydroxyheptanoyl-CoA in the mitochondria. enoyl-CoA hydratase ((2E)-heptenoyl-CoA) (EC 4.2.1.17), encoded by HADHA or ECHS1.
- 3-hydroxyheptanoyl-CoA + NAD+ => 3-oxoheptanoyl-CoA + H+ + NADH in the mitochondria. 3-hydroxyacyl-CoA dehydrogenase (3-hydroxyheptanoyl-CoA) (EC 1.1.1.35, 1.1.1.211), encoded by HSD17B10 and HADHA and HADH.
- 3-oxoheptanoyl-CoA + CoA => acetyl-CoA + pentanoyl-CoA in the mitochondria. acetyl-CoA C-acyltransferase (3-oxoheptanoyl-CoA) (EC 2.3.1.16, 1.1.1.211), encoded by HADHA and HADHB and ACAA2.
- FAD + pentanoyl-CoA => (2E)-pentenoyl-CoA + FADH2 in the mitochondria. acyl-CoA dehydrogenase short/branched chain (pentanoyl-CoA) (EC 1.3.8.5), encoded by ACADSB.
- (2E)-pentenoyl-CoA + H2O => 3-hydroxypentanoyl-CoA in the mitochondria. enoyl-CoA hydratase, short chain ((2E)-pentenoyl-CoA) (EC 4.2.1.17), encoded by ECHS1.
- 3-hydroxypentanoyl-CoA + NAD+ => 3-oxopentanoyl-CoA + H+ + NADH in the mitochondria. 3-hydroxyacyl-CoA dehydrogenase (3-hydroxypentanoyl-CoA) (EC 1.1.1.35, 1.1.1.211), encoded by HSD17B10 and HADHA and HADH.
- 3-oxopentanoyl-CoA + CoA => acetyl-CoA + propanoyl-CoA in the mitochondria. acetyl-CoA:propanoyl-CoA 2-C-acetyltransferase (EC 2.3.1.16, 1.1.1.211), encoded by HADHA and HADHB and ACAA2.
- (10Z)-heptadecenoyl-CoA + 7 CoA + 6 FAD + 7 H2O + 7 NAD+ => 7 acetyl-CoA + 6 FADH2 + 7 H+ + 7 NADH + propanoyl-CoA in the mitochondria. (10Z)-heptadecenoyl-CoA oxidation, no gene assigned.
- 9-heptadecenoyl-CoA + 7 CoA + 6 FAD + 7 H2O + 7 NAD+ => 7 acetyl-CoA + 6 FADH2 + 7 H+ + 7 NADH + propanoyl-CoA in the mitochondria. 9-heptadecenoyl-CoA oxidation, no gene assigned.